Tropane, piperidine and pyridine alkaloid biosynthesis in Hippea maritima (strain ATCC 700847 / DSM 10411 / MH2)
Subsystem of Path2Models BMID000000140391, a genome-scale metabolic model of Hippea maritima (strain ATCC 700847 / DSM 10411 / MH2). It holds 2 reactions and 6 genes.
The model assigns no subsystems; reactions are grouped by the KEGG pathway of their KEGG reaction, so a group may be only a fragment of its pathway. Arrows are two-way because the pipeline did not curate directions.

1. L-Phenylalanine:2-oxoglutarate aminotransferase, EC 2.6.1.1, 2.6.1.24, 2.6.1.42, 2.6.1.5, 2.6.1.57, 2.6.1.58, 2.6.1.60, 2.6.1.7, 2.6.1.9
   2-oxoglutarate + L-phenylalanine <=> keto-phenylpyruvate + L-glutamate  (intracellular)
   Genes: Hipma_1045 or Hipma_1025 or Hipma_1397 or Hipma_1527 or MetaCyc_GHVE_1057_MONOMER or MetaCyc_GHVE_1452_MONOMER
   KEGG R00694

2. L-phenylalanine:pyruvate aminotransferase, EC 2.6.1.58
   pyruvate + L-phenylalanine <=> keto-phenylpyruvate + L-alanine zwitterion  (intracellular)
   Genes: Hipma_1025 or Hipma_1045 or Hipma_1397 or Hipma_1527
   KEGG R00692

Genes: Hipma_1045, Hipma_1025, Hipma_1397, Hipma_1527, MetaCyc_GHVE_1057_MONOMER, MetaCyc_GHVE_1452_MONOMER